AGORA2 Streptococcus agalactiae GB00887: Bile acid metabolism
Organism: Streptococcus agalactiae GB00887
4 reactions and 8 genes.

1. 7alpha,12alpha-dihydroxy-3-oxochol-4-enoate hydro-lyase
   7alpha,12alpha-Dihydroxy-3-oxochol-4-enoate <-> Water + 12alpha-Hydroxy-3-oxochola-4,6-dienoate  (cytosol)
   Genes: WP_000022836.1

2. Glycodeoxycholate hydrolysis by bile salt hydrolase (EC 3.5.1.24)
   Glycodeoxycholic Acid + Water -> deoxycholic acid + Glycine + proton  (extracellular space)
   Genes: QOR44_RS00735 [WP_001231504.1] or WP_001866146.1 or QOR44_RS03605 [WP_001254338.1] or WP_001001959.1 or QOR44_RS09060 [WP_000842268.1] or SAG0345_RS119960

3. rxn03289
   3alpha,7alpha,12alpha,24-Tetrahydroxy-5beta-cholestanoyl-CoA + Nicotinamide adenine dinucleotide <-> 3alpha,7alpha,12alpha-trihydroxy-24-oxo-5beta-cholestan-26-oyl-CoA(4-) + proton + Nicotinamide adenine dinucleotide - reduced  (cytosol)
   Genes: SAG0345_RS114040

4. Taurodeoxycholate hydrolysis by bile salt hydrolase (EC 3.5.1.24)
   Water + Taurodeoxycholic acid -> deoxycholic acid + Taurine  (extracellular space)
   Genes: SAG0345_RS119960 or QOR44_RS00735 [WP_001231504.1] or WP_001866146.1 or QOR44_RS03605 [WP_001254338.1] or WP_001001959.1 or QOR44_RS09060 [WP_000842268.1]